Gut microbiome atlas model msp_0032: Lysine degradation
Organism: Alistipes onderdonkii (metagenomic species pangenome msp_0032)
6 reactions.
The model file names no subsystems; reactions are grouped by the subsystem or pathway that their identifiers have in BiGG, VMH, KEGG or MetaCyc, so a group may be only a fragment of its pathway.

1. L-Lysine 2,3-aminomutase, EC 5.4.3.2
   L-Lysine ⇌ L-beta-Lysine  (cytosol)

2. (3S)-3,6-Diaminohexanoate 5,6-aminomutase, EC 5.4.3.3
   L-beta-Lysine ⇌ (3S,5S)-3,5-Diaminocaproate  (cytosol)

3. L-Lysine carboxy-lyase, EC 4.1.1.18
   L-Lysine + H+ → CO2 + Cadaverine  (cytosol)

4. 4-Trimethylammoniobutanal:NAD+ 1-oxidoreductase, EC 1.2.1.3, 1.2.1.47
   H2O + NAD + 4-Trimethylammoniobutanal → NADH + 2 H+ + gamma-butyrobetaine  (cytosol)

5. 5,10-Methylenetetrahydrofolate:glycine hydroxymethyltransferase, EC 2.1.2.1, 4.1.2.-
   Glycine + 4-Trimethylammoniobutanal ⇌ 3-Hydroxy-N6,N6,N6-trimethyl-L-lysine  (cytosol)

6. L-erythro-3,5-diaminohexanoate:NAD+ oxidoreductase (deaminating), EC 1.4.1.11
   NADH + NH3 + H+ + (S)-5-Amino-3-oxohexanoate → H2O + NAD + (3S,5S)-3,5-Diaminocaproate  (cytosol)